# Biosynthesis of nucleotide sugars - Methanocella paludicola
KEGG pathway mpd01250
Organism: Methanocella paludicola (Prokaryotes > Archaea > Methanobacteriota > Methanocella)
Genes are placed on KEGG's reference pathway by orthology. The organism may not use every step.
Class: Pathway map

dTDP-L-Rha biosynthesis, Glc-1P => dTDP-L-Rha (module M00793, complete in this genome):
Step 1: D-Glucose 1-phosphate => dTDP-glucose. dTTP + D-Glucose 1-phosphate <=> Diphosphate + dTDP-glucose (R02328, EC 2.7.7.24). Catalysed by glucose-1-phosphate thymidylyltransferase: MCP_0805, rfbA (MCP_2718), MCP_2721; UDP-N-acetylglucosamine diphosphorylase / glucose-1-phosphate thymidylyltransferase / UDP-N-acetylgalactosamine diphosphorylase / glucosamine-1-phosphate N-acetyltransferase / galactosamine-1-phosphate N-acetyltransferase: MCP_0802.
Step 2: dTDP-glucose => dTDP-4-oxo-6-deoxy-D-glucose. dTDP-glucose <=> dTDP-4-oxo-6-deoxy-D-glucose + H2O (R06513, EC 4.2.1.46). Catalysed by dTDP-glucose 4,6-dehydratase: rfbB (MCP_2717), MCP_2720.
Step 3: dTDP-4-oxo-6-deoxy-D-glucose <=> dTDP-4-dehydro-beta-L-rhamnose (R06514, EC 5.1.3.13). Catalysed by dTDP-4-dehydrorhamnose 3,5-epimerase: MCP_0517, rfbC (MCP_2716).
Step 4: dTDP-4-dehydro-beta-L-rhamnose => dTDP-L-rhamnose. dTDP-L-rhamnose + NADP+ <=> dTDP-4-dehydro-beta-L-rhamnose + NADPH + H+ (R02777, EC 1.1.1.133). Catalysed by dTDP-4-dehydrorhamnose reductase: MCP_2071, rfbD (MCP_2719).

UDP-GlcNAc biosynthesis, prokaryotes, Fru-6P => UDP-GlcNAc (module M00909, complete in this genome):
Step 1: D-Fructose 6-phosphate => D-Glucosamine 6-phosphate. L-Glutamine + D-Fructose 6-phosphate <=> L-Glutamate + D-Glucosamine 6-phosphate (R00768, EC 2.6.1.16). Catalysed by glutamine---fructose-6-phosphate transaminase (isomerizing): glmS-1 (MCP_0804), glmS-2 (MCP_0972).
Step 2: D-Glucosamine 6-phosphate => alpha-D-Glucosamine 1-phosphate. alpha-D-Glucosamine 1-phosphate <=> D-Glucosamine 6-phosphate (R02060, EC 5.4.2.10). Catalysed by phosphoglucosamine mutase: MCP_0803.
Step 3: alpha-D-Glucosamine 1-phosphate => N-Acetyl-alpha-D-glucosamine 1-phosphate. Acetyl-CoA + alpha-D-Glucosamine 1-phosphate <=> CoA + N-Acetyl-alpha-D-glucosamine 1-phosphate (R05332, EC 2.3.1.157). Catalysed by UDP-N-acetylglucosamine diphosphorylase / glucose-1-phosphate thymidylyltransferase / UDP-N-acetylgalactosamine diphosphorylase / glucosamine-1-phosphate N-acetyltransferase / galactosamine-1-phosphate N-acetyltransferase: MCP_0802.
Step 4: N-Acetyl-alpha-D-glucosamine 1-phosphate => UDP-N-acetyl-alpha-D-glucosamine. UTP + N-Acetyl-alpha-D-glucosamine 1-phosphate <=> Diphosphate + UDP-N-acetyl-alpha-D-glucosamine (R00416, EC 2.7.7.23). Catalysed by UDP-N-acetylglucosamine diphosphorylase / glucose-1-phosphate thymidylyltransferase / UDP-N-acetylgalactosamine diphosphorylase / glucosamine-1-phosphate N-acetyltransferase / galactosamine-1-phosphate N-acetyltransferase: MCP_0802.

GDP-L-Fuc biosynthesis, GDP-Man => GDP-L-Fuc (module M01016, complete in this genome):
Step 1: GDP-mannose => GDP-4-dehydro-6-deoxy-D-mannose. GDP-mannose <=> GDP-4-dehydro-6-deoxy-D-mannose + H2O (R00888, EC 4.2.1.47). Catalysed by GDPmannose 4,6-dehydratase: gmd (MCP_2715).
Step 2: GDP-4-dehydro-6-deoxy-D-mannose => GDP-L-fucose. GDP-L-fucose + NADP+ <=> GDP-4-dehydro-6-deoxy-D-mannose + NADPH + H+ (R05692, EC 1.1.1.271). Catalysed by GDP-L-fucose synthase: MCP_2714.

UDP-ManNAcA biosynthesis, UDP-GlcNAc => UDP-ManNAcA (module M01014, complete in this genome):
Step 1: UDP-N-acetyl-alpha-D-glucosamine <=> UDP-N-acetyl-D-mannosamine (R00420, EC 5.1.3.14). Catalysed by UDP-N-acetylglucosamine 2-epimerase (non-hydrolysing): MCP_0866.
Step 2: UDP-N-acetyl-D-mannosamine => UDP-N-acetyl-D-mannosaminouronate. UDP-N-acetyl-D-mannosamine + 2 NAD+ + H2O <=> UDP-N-acetyl-D-mannosaminouronate + 2 NADH + 2 H+ (R03317, EC 1.1.1.336). Catalysed by UDP-N-acetyl-D-mannosaminuronic acid dehydrogenase: MCP_0776, MCP_0840, MCP_0889, MCP_2544.

GDP-D-Rha4N biosynthesis, Fru-6P => GDP-D-Rha4N (module M01006, partly present):
Step 1: D-Fructose 6-phosphate <=> D-Mannose 6-phosphate. Reaction R00772. No gene is listed for this step.
Step 2: D-Mannose 6-phosphate <=> D-Mannose 1-phosphate (R01818, EC 5.4.2.8). Catalysed by phosphomannomutase / phosphoglucomutase: MCP_2422.
Step 3: D-Mannose 1-phosphate => GDP-mannose. GTP + D-Mannose 1-phosphate <=> Diphosphate + GDP-mannose (R00885, EC 2.7.7.13). Catalysed by mannose-1-phosphate guanylyltransferase: MCP_0103, MCP_0272.
Step 4: GDP-mannose => GDP-4-dehydro-6-deoxy-D-mannose. Reaction R00888 (gmd), as in step 1 of module M01016.
Step 5: GDP-4-dehydro-6-deoxy-D-mannose => GDP-4-amino-4,6-dideoxy-alpha-D-mannose. Reaction R10460. No gene is listed for this step.

UDP-GalNAc biosynthesis, Fru-6P => UDP-GalNAc (module M01002, partly present):
Step 1: D-Fructose 6-phosphate => D-Glucosamine 6-phosphate. Reaction R00768 (glmS-1, glmS-2), as in step 1 of module M00909.
Step 2: D-Glucosamine 6-phosphate <=> D-Galactosamine 6-phosphate. Reaction R12220. No gene is listed for this step.
Step 3: D-Galactosamine 6-phosphate => alpha-D-Galactosamine 1-phosphate. Reaction R12221. No gene is listed for this step.
Step 4: alpha-D-Galactosamine 1-phosphate => N-Acetyl-alpha-D-galactosamine 1-phosphate. Acetyl-CoA + alpha-D-Galactosamine 1-phosphate <=> CoA + N-Acetyl-alpha-D-galactosamine 1-phosphate (R12242, EC 2.3.1.276). Catalysed by UDP-N-acetylglucosamine diphosphorylase / glucose-1-phosphate thymidylyltransferase / UDP-N-acetylgalactosamine diphosphorylase / glucosamine-1-phosphate N-acetyltransferase / galactosamine-1-phosphate N-acetyltransferase: MCP_0802.
Step 5: N-Acetyl-alpha-D-galactosamine 1-phosphate => UDP-N-acetyl-D-galactosamine. UTP + N-Acetyl-alpha-D-galactosamine 1-phosphate <=> Diphosphate + UDP-N-acetyl-D-galactosamine (R10183, EC 2.7.7.83). Catalysed by UDP-N-acetylglucosamine diphosphorylase / glucose-1-phosphate thymidylyltransferase / UDP-N-acetylgalactosamine diphosphorylase / glucosamine-1-phosphate N-acetyltransferase / galactosamine-1-phosphate N-acetyltransferase: MCP_0802.

UDP-Xyl/L-Ara biosynthesis, UDP-Glc => UDP-Xyl => UDP-L-Ala (module M00997, partly present):
Step 1: UDP-glucose => UDP-glucuronate. UDP-glucose + H2O + 2 NAD+ <=> UDP-glucuronate + 2 NADH + 2 H+ (R00286, EC 1.1.1.22). Catalysed by UDPglucose 6-dehydrogenase: MCP_0949, ugd (MCP_2416).
Step 2: UDP-glucuronate => UDP-D-xylose. UDP-glucuronate <=> UDP-D-xylose + CO2 (R01384, EC 4.1.1.35). Catalysed by UDP-glucuronate decarboxylase: MCP_2720.
Step 3: UDP-D-xylose <=> UDP-L-arabinose. Reaction R01473. No gene is listed for this step.

Further reactions:
  UDP-N-acetyl-alpha-D-glucosamine => UDP-N-acetyl-2-amino-2-deoxy-D-glucuronate. UDP-N-acetyl-alpha-D-glucosamine + 2 NAD+ + H2O <=> UDP-N-acetyl-2-amino-2-deoxy-D-glucuronate + 2 NADH + 2 H+ (R00421, EC 1.1.1.136). Catalysed by UDP-N-acetyl-D-glucosamine dehydrogenase: MCP_0780.
  alpha-D-Glucose 6-phosphate => D-Glucose 1-phosphate. D-Glucose 1-phosphate <=> alpha-D-Glucose 6-phosphate (R00959, EC 5.4.2.2). Catalysed by phosphomannomutase / phosphoglucomutase: MCP_2422.
  alpha-D-Galactose 1-phosphate => UDP-alpha-D-galactose. UDP-glucose + alpha-D-Galactose 1-phosphate <=> D-Glucose 1-phosphate + UDP-alpha-D-galactose (R00955, EC 2.7.7.12). Catalysed by UDPglucose--hexose-1-phosphate uridylyltransferase: MCP_0171.
  UDP-glucose <=> UDP-alpha-D-galactose (R00291, EC 5.1.3.2). Catalysed by UDP-glucose 4-epimerase: MCP_0773, MCP_0863, MCP_1530.

Modules complete in this genome:
  dTDP-L-Rha biosynthesis, Glc-1P => dTDP-L-Rha (M00793)
  UDP-GlcNAc biosynthesis, prokaryotes, Fru-6P => UDP-GlcNAc (M00909)
  GDP-L-Fuc biosynthesis, GDP-Man => GDP-L-Fuc (M01016)
  UDP-ManNAcA biosynthesis, UDP-GlcNAc => UDP-ManNAcA (M01014)
